One subsystem of Path2Models BMID000000142698, a genome-scale metabolic model of Corynebacterium ulcerans 809: 6 reactions and 8 genes.
The model assigns no subsystems; reactions are grouped by the KEGG pathway of their KEGG reaction, so a group may be only a fragment of its pathway. Arrows are two-way because the pipeline did not curate directions.

- H(+) + beta-D-glucose 6-phosphate(2-) + ADP ⇌ ATP + D-glucopyranose in the intracellular. ATP:D-glucose 6-phosphotransferase (EC 2.7.1.1, 2.7.1.2), encoded by CULC809_RS07780 [CULC809_01519] or CULC809_RS10980 [CULC809_02143].
- beta-D-glucose 6-phosphate(2-) ⇌ 1D-myo-inositol 3-phosphate(2-) in the intracellular. 1D-myo-inositol-3-phosphate lyase (isomerizing) (EC 5.5.1.4), encoded by CULC809_RS00500 [CULC809_00100].
- H2O + 1D-myo-inositol 3-phosphate(2-) ⇌ myo-inositol + phosphate in the intracellular. 1D-myo-Inositol 3-phosphate phosphohydrolase (EC 3.1.3.25), encoded by CULC809_RS06715 [CULC809_01302] or CULC809_RS07480 [CULC809_01458].
- H2O + dTDP-4-dehydro-6-deoxy-alpha-D-glucose ⇌ dTDP-alpha-D-glucose in the intracellular. dTDPglucose 4,6-hydro-lyase (EC 4.2.1.46), encoded by rfbB [CULC809_00278].
- H(+) + diphosphate(3-) + dTDP-alpha-D-glucose ⇌ H(+) + dTTP(3-) + alpha-D-glucose 1-phosphate(2-) in the intracellular. dTTP:alpha-D-glucose-1-phosphate thymidylyltransferase (EC 2.7.7.24, 2.7.7.33), encoded by rfbA [CULC809_00276].
- beta-D-glucose 6-phosphate(2-) ⇌ alpha-D-glucose 1-phosphate(2-) in the intracellular. alpha-D-Glucose 1-phosphate 1,6-phosphomutase (EC 5.4.2.2, 5.4.2.5), encoded by pgm [CULC809_01760].

Genes: CULC809_RS07780, CULC809_RS10980, CULC809_RS06715, CULC809_RS07480, CULC809_RS00500, rfbB, rfbA, pgm

Subsystem: Streptomycin biosynthesis